Organism: Mus musculus
Category: Metabolite Pathway / Metabolic

Description:
A triglyceride (TG, triacylglycerol, TAG, or triacylglyceride) is an ester derived from glycerol and three fatty acids. Triglycerides are the main constituents of body fat in humans and other animals, as well as vegetable fat. They are also present in the blood to enable the bidirectional transference of adipose fat and blood glucose from the liver, and are a major component of human skin oils (Wikipedia). De novo biosynthesis of triglycerides is also known as the phosphatidic acid pathway, and it is mainly associated with the liver and adipose tissue. All membrane-localized enzymes are coloured dark green in the image. First, dihydroxyacetone phosphate (or glycerone phosphate) from glycolysis is used by the cytosolic enzyme glycerol-3-phosphate dehydrogenase [NAD(+)] to synthesize sn-glycerol 3-phosphate. Second, the mitochondrial outer membrane enzyme glycerol-3-phosphate acyltransferase esterifies an acyl-group to the sn-1 position of sn-glycerol 3-phosphate to form 1-acyl-sn-glycerol 3-phosphate (lysophosphatidic acid or LPA). The next three steps are localized to the endoplasmic reticulum membrane. The enzyme 1-acyl-sn-glycerol-3-phosphate acyltransferase converts LPA into phosphatidic acid (1,2-diacyl-sn-glycerol 3-phosphate) by esterifying an acyl-group to the sn-2 position of the glycerol backbone. Next, magnesium-dependent phosphatidate phosphatase catalyzes the conversion of phosphatidic acid into diacylglycerol. Last, the enzyme diacylglycerol O-acyltransferase synthesizes triacylglycerol from diacylglycerol and a fatty acyl-CoA.

Proteins:
Diacylglycerol O-acyltransferase 1 (Dgat1, Q9Z2A7); Glycerol-3-phosphate acyltransferase 1, mitochondrial (Gpam, Q61586); Phosphatidate phosphatase LPIN1 (Lpin1, Q91ZP3); 1-acyl-sn-glycerol-3-phosphate acyltransferase beta (Agpat2, Q8K3K7); Glycerol-3-phosphate dehydrogenase [NAD(+)], cytoplasmic (Gpd1, P13707)

Metabolites:
Coenzyme A; DG(18:3(9Z,12Z,15Z)/20:0/0:0); Dihydroxyacetone phosphate; Eicosanoyl-CoA; Erucoyl-CoA; Glycerol 3-phosphate; Hydrogen Ion; LPA(18:3(9Z,12Z,15Z)/0:0); NAD; NADH; PA(18:3(9Z,12Z,15Z)/20:0); Phosphate; TG(18:3(9Z,12Z,15Z)/20:0/22:1(13Z)); Water; alpha-Linolenoyl-CoA

Steps:
1. NADH + Dihydroxyacetone phosphate + Hydrogen Ion => NAD + Glycerol 3-phosphate; catalyst: Glycerol-3-phosphate dehydrogenase [NAD(+)], cytoplasmic (Gpd1)
2. alpha-Linolenoyl-CoA + Glycerol 3-phosphate => Coenzyme A + LPA(18:3(9Z,12Z,15Z)/0:0); catalyst: Glycerol-3-phosphate acyltransferase 1, mitochondrial (Gpam)
3. Transport: LPA(18:3(9Z,12Z,15Z)/0:0) [Mitochondrial Outer Membrane] => LPA(18:3(9Z,12Z,15Z)/0:0) [Endoplasmic Reticulum Membrane]
4. Eicosanoyl-CoA + LPA(18:3(9Z,12Z,15Z)/0:0) => Coenzyme A + PA(18:3(9Z,12Z,15Z)/20:0); catalyst: 1-acyl-sn-glycerol-3-phosphate acyltransferase beta (Agpat2)
5. Water + PA(18:3(9Z,12Z,15Z)/20:0) => DG(18:3(9Z,12Z,15Z)/20:0/0:0) + Phosphate; catalyst: Phosphatidate phosphatase LPIN1 (Lpin1)
6. DG(18:3(9Z,12Z,15Z)/20:0/0:0) + Erucoyl-CoA => Coenzyme A + TG(18:3(9Z,12Z,15Z)/20:0/22:1(13Z)); catalyst: Diacylglycerol O-acyltransferase 1 (Dgat1)

Linked pathways:
Glycolysis via Dihydroxyacetone phosphate

References:
PMID 8944226, PMID 3027100, PMID 3755721, PMID 3015943, PMID 11792863, PMID 11138012, PMID 16141072

Pathway: De Novo Triacylglycerol Biosynthesis TG(18:3(9Z,12Z,15Z)/20:0/22:1(13Z)) (SMP0067119, PW068129)